One subsystem of Lactobacillus mellifer strain Bin4 (Tjmoutinho/Lactobacillus), a genome-scale metabolic model of Bombilactobacillus mellifer: 7 reactions and 12 genes.
The model file names no subsystems; reactions are grouped by the subsystem or pathway that their identifiers have in BiGG, VMH, KEGG or MetaCyc, so a group may be only a fragment of its pathway.

reaction | equation | compartment | EC | gene rule | PMID
(S)-2-Methyl-3-oxopropanoyl-CoA:pyruvate carboxyltransferase | Pyruvate + D-methylmalonyl-CoA <=> Oxaloacetate + Propionyl-CoA | cytosol | 2.1.3.1 | 1218492_._5_._peg_._134 | -
Malonyl-CoA:pyruvate carboxytransferase | Pyruvate + Malonyl-CoA <=> Acetyl-CoA + Oxaloacetate | cytosol | 2.1.3.1 | 1218492_._5_._peg_._134 | -
propanoyl-CoA:phosphate propanoyltransferase | Phosphate + Propionyl-CoA <=> CoA + Propionyl phosphate | cytosol | 2.3.1.-, 2.3.1.222, 2.3.1.8 | 1218492_._5_._peg_._1215 | -
ATP:propanoate phosphotransferase | ATP + Propionate <=> ADP + Propionyl phosphate | cytosol | 2.7.2.1, 2.7.2.15 | 1218492_._5_._peg_._1197 or 1218492_._5_._peg_._1710 or 1218492_._5_._peg_._595 | -
Propane-1,2-diol hydro-lyase | 1,2-Propanediol => H2O + Propanal | cytosol | 4.2.1.28 | 1218492_._5_._peg_._581 or 1218492_._5_._peg_._583 or 1218492_._5_._peg_._582 | -
3-oxopropanoate:NADP+ oxidoreductase (CoA-malonylating) | NADP + CoA + 3-Oxopropanoate <=> NADPH + H+ + Malonyl-CoA | cytosol | 1.2.1.-, 1.2.1.18, 1.2.1.75 | 1218492_._5_._peg_._1171 | -
2-Hydroxybutyrate:NAD+ oxidoreductase | NAD + 2-Hydroxybutyrate <=> NADH + H+ + 2-Oxobutyrate | cytosol | 1.1.1.27 | 1218492_._5_._peg_._1055 or 1218492_._5_._peg_._1425 or 1218492_._5_._peg_._909 | -

Genes: 1218492_._5_._peg_._134, 1218492_._5_._peg_._581, 1218492_._5_._peg_._583, 1218492_._5_._peg_._582, 1218492_._5_._peg_._1171, 1218492_._5_._peg_._1215, 1218492_._5_._peg_._1197, 1218492_._5_._peg_._1710, 1218492_._5_._peg_._595, 1218492_._5_._peg_._1055, 1218492_._5_._peg_._1425, 1218492_._5_._peg_._909

Subsystem: Propanoate metabolism